Mada85 (Talon-Jost/SynCom): heme b biosynthesis IV (Gram-positive bacteria)
Organism: an organism or community that the file does not name
3 reactions and 2 genes.

1. Uroporphyrinogen-III carboxy-lyase (rxn02288_c0), EC 4.1.1.37
   4 H+ + UroporphyrinogenIII => 4 CO2 + CoproporphyrinogenIII  (cytosol)
   Genes: gnl_DSMZ_unitig_0_quiver_consensus_1455938_1456960

2. Uroporphyrinogen I carboxy-lyase (rxn03384_c0), EC 4.1.1.37
   4 H+ + UroporphyrinogenI => 4 CO2 + CoproporphyrinogenI  (cytosol)
   Genes: gnl_DSMZ_unitig_0_quiver_consensus_1455938_1456960

3. hydrogen peroxide-dependent heme synthase (rxn41718_c0), EC 1.3.98.5
   2 H+ + 2 H2O2 + Fe-coproporphyrin III => 4 H2O + 2 CO2 + Heme  (cytosol)
   Genes: gnl_DSMZ_unitig_0_quiver_consensus_1459533_1460213